Glycerolipid metabolism - Corynebacterium diphtheriae CDCE 8392
KEGG pathway cdd00561
Organism: Corynebacterium diphtheriae CDCE 8392 (Prokaryotes > Bacteria > Actinomycetota > Corynebacterium)
The steps and any description are KEGG's general ones. This genome's genes are matched to them by orthology.
Class: Metabolism > Lipid metabolism

## Reactions
* 1-Acyl-sn-glycerol 3-phosphate => Phosphatidate. Phosphatidate + CoA <=> 1-Acyl-sn-glycerol 3-phosphate + Acyl-CoA (R02241, EC 2.3.1.51). Catalysed by 1-acyl-sn-glycerol-3-phosphate acyltransferase: plsC (CDCE8392_1525).
* 1,2-Diacyl-sn-glycerol => Triacylglycerol. Triacylglycerol + CoA <=> 1,2-Diacyl-sn-glycerol + Acyl-CoA (R02251, EC 2.3.1.20). Catalysed by diacylglycerol O-acyltransferase / trehalose O-mycolyltransferase / mycolyltransferase Ag85: cmtB (CDCE8392_2098).
* sn-Glycerol 3-phosphate => Glycerol. sn-Glycerol 3-phosphate + H2O <=> Glycerol + Orthophosphate (R00841, EC 3.1.3.21). Catalysed by glycerol-1-phosphatase: CDCE8392_1080.
* Glycerol => sn-Glycerol 3-phosphate. ATP + Glycerol <=> ADP + sn-Glycerol 3-phosphate (R00847, EC 2.7.1.30). Catalysed by glycerol kinase: glpK (CDCE8392_2126).
* Glycerone => Glycerone phosphate. Phosphoenolpyruvate + Glycerone <=> Pyruvate + Glycerone phosphate (R01012, EC 2.7.1.121). Catalysed by phosphoenolpyruvate---glycerone phosphotransferase subunit DhaK: CDCE8392_2222; phosphoenolpyruvate---glycerone phosphotransferase subunit DhaL: CDCE8392_2223; phosphoenolpyruvate---glycerone phosphotransferase subunit DhaM: CDCE8392_2224.
* D-Glycerate => 2-Phospho-D-glycerate. D-Glycerate + ATP <=> 2-Phospho-D-glycerate + ADP (R08572, EC 2.7.1.165). Catalysed by glycerate 2-kinase: CDCE8392_1456.
